Cardiolipin Biosynthesis CL(10:0/19:0/21:0/i-21:0) (SMP0178897)

Organism: Homo sapiens
Category: Metabolite Pathway / Metabolic

Summary
Cardiolipin (CL) is an important component of the inner mitochondrial membrane where it constitutes about 20% of the total lipid composition. It is essential for the optimal function of numerous enzymes that are involved in mitochondrial energy metabolism (Wikipedia). Cardiolipin biosynthesis occurs mainly in the mitochondria, but there also exists an alternative synthesis route for CDP-diacylglycerol that takes place in the endoplasmic reticulum. This second route may supplement this pathway. All membrane-localized enzymes are coloured dark green in the image. First, dihydroxyacetone phosphate (or glycerone phosphate) from glycolysis is used by the cytosolic enzyme glycerol-3-phosphate dehydrogenase [NAD(+)] to synthesize sn-glycerol 3-phosphate. Second, the mitochondrial outer membrane enzyme glycerol-3-phosphate acyltransferase esterifies an acyl-group to the sn-1 position of sn-glycerol 3-phosphate to form 1-acyl-sn-glycerol 3-phosphate (lysophosphatidic acid or LPA). Third, the enzyme 1-acyl-sn-glycerol-3-phosphate acyltransferase converts LPA into phosphatidic acid (PA or 1,2-diacyl-sn-glycerol 3-phosphate) by esterifying an acyl-group to the sn-2 position of the glycerol backbone. PA is then transferred to the inner mitochondrial membrane to continue cardiolipin synthesis. Fourth, magnesium-dependent phosphatidate cytidylyltransferase catalyzes the conversion of PA into CDP-diacylglycerol. Fifth, CDP-diacylglycerol--glycerol-3-phosphate 3-phosphatidyltransferase synthesizes phosphatidylglycerophosphate (PGP). Sixth, phosphatidylglycerophosphatase and protein-tyrosine phosphatase dephosphorylates PGP to form phosphatidylglycerol (PG). Last, cardiolipin synthase catalyzes the synthesis of cardiolipin by transferring a phosphatidyl group from a second CDP-diacylglycerol to PG. It requires a divalent metal cation cofactor.

References
PMID 16678169, PMID 21173190, PMID 22409430, PMID 18238778, PMID 16460752, PMID 24549054, PMID 7772607, PMID 14702039, PMID 17974005